ARGSYN-SUCC-PWY in an organism or community that the file does not name
Subsystem of akk_GCF_026072915.1 (Zhangjyfree/fast-mic-manuscript), a genome-scale metabolic model of an organism or community that the file does not name. It holds 5 reactions and 6 genes.

1. hydrogen-carbonate:L-glutamine amido-ligase (ADP-forming, carbamate-phosphorylating), EC 6.3.5.5
   H2O + 2 ATP + L-Glutamine + H2CO3 => Phosphate + 2 H+ + 2 ADP + Carbamoylphosphate + L-Glutamate  (cytosol)
   Genes: NZ_AP025943_1_1309 and (NZ_AP025943_1_1310 or NZ_AP025943_1_702)

2. N2-succinyl-L-ornithine:2-oxoglutarate 5-aminotransferase, EC 2.6.1.81
   2-Oxoglutarate + N2-Succinyl-L-ornithine <=> L-Glutamate + N-Succinyl-L-glutamate 5-semialdehyde  (cytosol)
   Genes: NZ_AP025943_1_927

3. L-Citrulline:L-aspartate ligase (AMP-forming), EC 6.3.4.5
   ATP + L-Aspartate + Citrulline => PPi + 2 H+ + AMP + L-Argininosuccinate  (cytosol)
   Genes: NZ_AP025943_1_646

4. 2-(Nomega-L-arginino)succinate arginine-lyase (fumarate-forming), EC 4.3.2.1
   L-Argininosuccinate <=> Fumarate + L-Arginine  (cytosol)
   Genes: NZ_AP025943_1_970

5. rxn07456, EC 6.3.5.5
   NH3 + 2 ATP + H2CO3 => Phosphate + 2 H+ + 2 ADP + Carbamoylphosphate  (cytosol)
   Genes: NZ_AP025943_1_1309 and (NZ_AP025943_1_1310 or NZ_AP025943_1_702)